Pyruvate metabolism in Xenorhabdus bovienii SS-2004
Subsystem of KBase model GCF_000027225.1, a genome-scale metabolic model of Xenorhabdus bovienii SS-2004. It holds 13 reactions and 15 genes.
The model file names no subsystems; reactions are grouped by the subsystem or pathway that their identifiers have in BiGG, VMH, KEGG or MetaCyc, so a group may be only a fragment of its pathway.

1. phosphate:oxaloacetate carboxy-lyase (adding phosphate;phosphoenolpyruvate-forming) (rxn00251_c0), EC 4.1.1.31
   Phosphate + Oxaloacetate + H+ <=> H2O + CO2 + Phosphoenolpyruvate  (cytosol)
   Genes: XBJ1_RS18300

2. (S)-lactaldehyde:NAD+ oxidoreductase (rxn01053_c0), EC 1.2.1.-, 1.2.1.21, 1.2.1.22
   H2O + NAD + L-Lactaldehyde <=> NADH + 2 H+ + L-Lactate  (cytosol)
   Genes: XBJ1_RS15580

3. (S)-Lactate:ferricytochrome-c 2-oxidoreductase (rxn00145_c0), EC 1.1.2.3
   2 Cytochrome c3+ + L-Lactate <=> Pyruvate + 2 H+ + 2 Cytochrome c2+  (cytosol)
   Genes: XBJ1_RS02775

4. (R)-Lactate:ferricytochrome-c 2-oxidoreductase (rxn00146_c0), EC 1.1.2.4
   2 Cytochrome c3+ + D-Lactate <=> Pyruvate + 2 H+ + 2 Cytochrome c2+  (cytosol)
   Genes: XBJ1_RS12115 and XBJ1_RS10045

5. ATP:pyruvate,water phosphotransferase (rxn00147_c0), EC 2.7.9.2
   H2O + ATP + Pyruvate => Phosphate + AMP + Phosphoenolpyruvate + 3 H+  (cytosol)
   Genes: XBJ1_RS10615

6. (R)-Lactate:NAD+ oxidoreductase (rxn00500_c0), EC 1.1.1.28
   NAD + D-Lactate <=> NADH + Pyruvate + H+  (cytosol)
   Genes: XBJ1_RS12115 and XBJ1_RS10045

7. Acetyl-CoA:formate C-acetyltransferase (rxn00157_c0), EC 2.3.1.54
   Acetyl-CoA + Formate <=> CoA + Pyruvate  (cytosol)
   Genes: XBJ1_RS03540 or XBJ1_RS03545

8. Acetyl phosphate phosphohydrolase (rxn00227_c0), EC 3.6.1.7
   H2O + Acetylphosphate => Phosphate + Acetate + H+  (cytosol)
   Genes: XBJ1_RS03265

9. (R)-S-Lactoylglutathione hydrolase (rxn01274_c0), EC 3.1.2.6
   H2O + (R)-S-Lactoylglutathione => GSH + H+ + D-Lactate  (cytosol)
   Genes: XBJ1_RS12975

10. (R)-S-Lactoylglutathione methylglyoxal-lyase (isomerizing) (rxn01834_c0), EC 4.4.1.5
   (R)-S-Lactoylglutathione <=> GSH + 2-Oxopropanal  (cytosol)
   Genes: XBJ1_RS09175 and XBJ1_RS10525

11. acetyl-CoA:glyoxylate C-acetyltransferase (thioester-hydrolysing, carboxymethyl-forming) (rxn00330_c0), EC 2.3.3.9, 4.1.3.2
   H2O + Acetyl-CoA + Glyoxalate => CoA + H+ + L-Malate  (cytosol)
   Genes: XBJ1_RS17105

12. (S)-malate:NAD+ oxidoreductase (decarboxylating) (rxn00159_c0), EC 1.1.1.38, 1.1.1.39
   NAD + L-Malate => NADH + CO2 + Pyruvate  (cytosol)
   Genes: XBJ1_RS04050

13. (S)-Malate:NADP+ oxidoreductase(oxaloacetate-decarboxylating) (rxn00161_c0), EC 1.1.1.40
   NADP + L-Malate => NADPH + CO2 + Pyruvate  (cytosol)
   Genes: XBJ1_RS10980